Glycerophospholipid metabolism in Pantoea sp. A4
Subsystem of Pantoea_sp_A4 (RamanLab/Metabolic-Modelling-of-the-ISS-Microbiome), a genome-scale metabolic model of Pantoea sp. A4. It holds 6 reactions.
The model file names no subsystems; reactions are grouped by the subsystem or pathway that their identifiers have in BiGG, VMH, KEGG or MetaCyc, so a group may be only a fragment of its pathway.

- Glycerol + Glycerol-3-phosphate + H+ -> Glycerophosphoglycerol + H2O in the cytosol. Glycerophosphodiester phosphodiesterase (Glycerophosphoglycerol) (EC 3.1.4.46), no gene assigned.
- Glycerophosphoglycerol + ocdca + H+ -> 1-Acyl-sn-glycero-3-phosphoglycerol octadecanoyl + H2O in the cytosol. Lysophospholipase L1 (2-acylglycerophosphoglycerol, n-C18:0) (periplasm) (EC 3.1.1.5), no gene assigned.
- ocdca + 1-Acyl-sn-glycero-3-phosphoglycerol octadecanoyl + H+ -> Phosphatidylglycerol dioctadecanoyl + H2O in the cytosol. Phospholipase A2 (phosphatidylglycerol, n-C18:0) (periplasm) (EC 3.1.1.4), no gene assigned.
- H+ + Aminoethanol + Glycerol-3-phosphate -> H2O + Glycerophosphoethanolamine in the cytosol. sn-Glycero-3-phosphoethanolamine glycerophosphohydrolase (EC 3.1.4.2, 3.1.4.46), no gene assigned.
- H+ + Glycerophosphoethanolamine + ocdca -> H2O + 2-Acyl-sn-glycero-3-phosphoethanolamine (n-C18:0) in the cytosol. Lysophospholipase L2 (2-acylglycerophosphoethanolamine, n-C18:0) (EC 3.1.1.5), no gene assigned.
- 2-Acyl-sn-glycero-3-phosphoethanolamine (n-C18:0) + ocdca + H+ -> phosphatidylethanolamine dioctadecanoyl + H2O in the cytosol. Phospholipase A1 (phosphatidylethanolamine, n-C18:0) (periplasm) (EC 3.1.1.32), no gene assigned.